SRR9274611.asm1 (Gibbons-Lab/2021_microbiome_course_data): Carbohydrate Metabolism
Organism: an organism or community that the file does not name
8 reactions and 5 genes.
The model file names no subsystems; reactions are grouped by the subsystem or pathway that their identifiers have in BiGG, VMH, KEGG or MetaCyc, so a group may be only a fragment of its pathway.

1. Acetate CoA ligase AMP-forming
   Acetate + ATP -> Acetyl adenylate + Diphosphate  (cytosol)
   Genes: k141_133_42

2. Acetyl adenylate CoA ligase AMP-forming
   Acetyl adenylate + CoA <-> Acetyl-CoA + AMP  (cytosol)
   Genes: k141_133_42

3. Alpha-D-Glucose 1-epimerase
   D-Glucose <-> Beta-D-Glucose  (cytosol)

4. ATP D-glucose 6-phosphotransferase
   ATP + Beta-D-Glucose -> ADP + Beta D glucose 6 phosphate + H+  (cytosol)
   Genes: k141_175_97

5. Gluconokinase
   ATP + D-Gluconate -> 6-Phospho-D-gluconate + ADP + H+  (cytosol)
   Genes: k141_316_20

6. Aldose 1-epimerase, EC 5.1.3.3
   Alpha D-glucose <-> D-Glucose  (cytosol)
   Genes: k141_18_173
   MetaNetX MNXR137960

7. Hexokinase (D-glucose:ATP)
   ATP + D-Glucose -> ADP + D-Glucose 6-phosphate + H+  (cytosol)
   Genes: k141_175_97

8. Ribokinase reversible
   ATP + D-Ribose -> ADP + Alpha-D-Ribose 5-phosphate + H+  (cytosol)
   Genes: k141_75_37